Drug metabolism in Streptococcus agalactiae CCUG 44186
Subsystem of AGORA2 Streptococcus agalactiae CCUG 44186, a genome-scale metabolic model of Streptococcus agalactiae CCUG 44186, version 2.01. It holds 171 reactions and 2 genes.

1. 1-hydroxy S-ibuprofen beta-glucuronidase (1HIBUP_S_GLCAASE)
   1-hydroxy S-ibuprofen-glucuronide + H2O => 1-hydroxy S-ibuprofen + D-glucuronate + H+  (cytosol)
   Genes: 1105266.3.1230_56.peg

2. 1-OH-midazolam-glucuronide beta-glucuronidase (1HMDGLUC_GLCAASE)
   1-OH-midazolam-glucuronide + H2O => 1-OH-midazolam + D-glucuronate  (cytosol)
   Genes: 1105266.3.1230_56.peg

3. 2-hydroxy-atorvastatin-acyl-glucuronide beta-glucuronidase (2HATVACIDGLUC_GLCAASE)
   2-hydroxy-atorvastatin-acyl-glucuronide + H2O => 2-hydroxy-atorvastatin-acid / ortho-hydroxy-atorvastatin acid + D-glucuronate + H+  (cytosol)
   Genes: 1105266.3.1230_56.peg

4. 2-hydroxy-atorvastatin-lactone-glucuronide beta-glucuronidase (2HATVLACGLUC_GLCAASE)
   2-hydroxy-atorvastatin-lactone-glucuronide + H2O => 2-hydroxy-atorvastatin-lactone / ortho-hydroxy-atorvastatin lactone + D-glucuronate  (cytosol)
   Genes: 1105266.3.1230_56.peg

5. 2-hydroxy-S-ibuprofen beta-glucuronidase (2HIBUP_S_GLCAASE)
   2-hydroxy S-ibuprofen-glucuronide + H2O => 2-hydroxy-S-ibuprofen + D-glucuronate + H+  (cytosol)
   Genes: 1105266.3.1230_56.peg

6. 2-Hydroxy Carbamazepine Glucuronide beta-glucuronidase (2OH_CBZ_GLC_GLCAASE)
   2-Hydroxy Carbamazepine Glucuronide + H2O => 2-Hydroxycarbamazepine + D-glucuronate  (cytosol)
   Genes: 1105266.3.1230_56.peg

7. 2-Hydroxymetronidazole Glucuronide beta-glucuronidase (2OH_MTZ_GLC_GLCAASE)
   2-Hydroxymetronidazole Glucuronide + H2O => 2-Hydroxymetronidazole + D-glucuronate  (cytosol)
   Genes: 1105266.3.1230_56.peg

8. 3-hydroxy S-ibuprofen beta-glucuronidase (3HIBUP_S_GLCAASE)
   3-hydroxy S-ibuprofen-glucuronide + H2O => 3-hydroxy S-ibuprofen + D-glucuronate + H+  (cytosol)
   Genes: 1105266.3.1230_56.peg

9. 3-Hydroxy Carbamazepine Glucuronide beta-glucuronidase (3OH_CBZ_GLC_GLCAASE)
   3-Hydroxy Carbamazepine Glucuronide + H2O => 3-Hydroxycarbamazepine + D-glucuronate  (cytosol)
   Genes: 1105266.3.1230_56.peg

10. 3-Hydroxydesloratadine Glucuronide beta-glucuronidase (3OH_DLOR_GLC_GLCAASE)
   3-Hydroxydesloratadine Glucuronide + H2O => 3-Hydroxydesloratadine + D-glucuronate  (cytosol)
   Genes: 1105266.3.1230_56.peg

11. 3-Hydroxy N-Desethylamiodarone Glucuronide (3-Hydroxy_MDEA_Glc) (M15) beta-glucuronidase (3OH_MDEA_GLC_GLCAASE)
   3-Hydroxy N-Desethylamiodarone Glucuronide (3-Hydroxy_MDEA_Glc) (M15) + H2O => 3-Hydroxy N-Desethylamiodarone (3-Hydroxy_MDEA) (M8) + D-glucuronate  (cytosol)
   Genes: 1105266.3.1230_56.peg

12. 3-Hydroxymorphinan O-Glucuronide beta-glucuronidase (3OH_MXN_GLC_GLCAASE)
   3-Hydroxymorphinan O-Glucuronide + H2O => 3-Hydroxymorphinan + D-glucuronate  (cytosol)
   Genes: 1105266.3.1230_56.peg

13. 4-Dehydroxytempol 1-O-Glucuronide beta-glucuronidase (4DH_TPNO_1GLC_GLCAASE)
   4-Dehydroxytempol 1-O-Glucuronide + H2O => 4-Dehydroxytempol + D-glucuronate + H+  (cytosol)
   Genes: 1105266.3.1230_56.peg

14. 4-OH-midazolam-glucuronide beta-glucuronidase (4HMDGLUC_GLCAASE)
   4-OH-midazolam-glucuronide + H2O => 4-OH-midazolam + D-glucuronate  (cytosol)
   Genes: 1105266.3.1230_56.peg

15. 4-Hydroxydiclofenac Glucuronide beta-glucuronidase (4OH_DCF_GLC_GLCAASE)
   4-Hydroxydiclofenac Glucuronide + H2O => 4-Hydroxydiclofenac + D-glucuronate + H+  (cytosol)
   Genes: 1105266.3.1230_56.peg

16. 4-Hydroxybenzyl Ketoprofen Glucuronide beta-glucuronidase (4OH_KP_GLC_GLCAASE)
   4-Hydroxybenzyl Ketoprofen Glucuronide + H2O => 4-Hydroxybenzyl Ketoprofen + D-glucuronate + H+  (cytosol)
   Genes: 1105266.3.1230_56.peg

17. 4-Hydroxy Levamisole Glucuronide beta-glucuronidase (4OH_LEVOLE_GLC_GLCAASE)
   4-Hydroxy Levamisole Glucuronide + H2O => 4-Hydroxy Levamisole (M1) + D-glucuronate  (cytosol)
   Genes: 1105266.3.1230_56.peg

18. 4-Hydroxymethamphetamine Glucuronide beta-glucuronidase (4OH_METH_GLC_GLCAASE)
   4-Hydroxymethamphetamine Glucuronide + H2O => 4-Hydroxymethamphetamine + D-glucuronate + H+  (cytosol)
   Genes: 1105266.3.1230_56.peg

19. 4-Hydroxypropranolol Glucuronide beta-glucuronidase (4OH_PROPL_GLC_GLCAASE)
   4-Hydroxypropranolol Glucuronide + H2O => 4-Hydroxypropanolol + D-glucuronate  (cytosol)
   Genes: 1105266.3.1230_56.peg

20. 4-Hydroxy Triazolam Glucuronide beta-glucuronidase (4OH_TRZ_GLC_GLCAASE)
   4-Hydroxy Triazolam Glucuronide + H2O => 4-Hydroxytriazolam + D-glucuronate  (cytosol)
   Genes: 1105266.3.1230_56.peg

21. 4-Hydroxyvoriconazole Glucuronide beta-glucuronidase (4OH_VCZ_GLC_GLCAASE)
   4-Hydroxyvoriconazole Glucuronide + H2O => 4-Hydroxyvoriconazole + D-glucuronate + H+  (cytosol)
   Genes: 1105266.3.1230_56.peg

22. 5-hydroxy-fluvastatin-glucuronide beta-glucuronidase (5OHFVSGLU_GLCAASE)
   5-hydroxy-fluvastatin-glucuronide + H2O => 5-hydroxy-fluvastatin + D-glucuronate  (cytosol)
   Genes: 1105266.3.1230_56.peg

23. 5-Hydroxy-Sulfapyridine-O-Glucuronide beta-glucuronidase (5OH_SULFP_GLC_GLCAASE)
   5-Hydroxy-Sulfapyridine-O-Glucuronide + H2O => 5-Hydroxy-Sulfapyridine + D-glucuronate + H+  (cytosol)
   Genes: 1105266.3.1230_56.peg

24. 6-beta-OH-gliclazide-glucuronide beta-glucuronidase (6BHGLZGLC_GLCAASE)
   6-beta-OH-gliclazide-glucuronide + H2O => 6-beta-OH-gliclazide + D-glucuronate  (cytosol)
   Genes: 1105266.3.1230_56.peg

25. 6-hydroxy-fluvastatin-glucuronide beta-glucuronidase (6OHFVSGLU_GLCAASE)
   6-hydroxy-fluvastatin-glucuronide + H2O => 6-hydroxy-fluvastatin + D-glucuronate  (cytosol)
   Genes: 1105266.3.1230_56.peg

26. 7-beta-OH-gliclazide beta-glucuronidase (7BHGLZ_GLCAASE)
   7-beta-OH-gliclazide-glucuronide + H2O => 7-beta-OH-gliclazide + D-glucuronate  (cytosol)
   Genes: 1105266.3.1230_56.peg

27. 7-hydroxy-Efavirenz Glucuronide beta-glucuronidase (7OH_EFV_GLC_GLCAASE)
   7-hydroxy-Efavirenz Glucuronide + H2O => 7-hydroxy-Efavirenz + D-glucuronate + H+  (cytosol)
   Genes: 1105266.3.1230_56.peg

28. 8 14-Dihydroxyefavirenz Glucuronide beta-glucuronidase (814DIOH_EFV_GLC_GLCAASE)
   8,14-Dihydroxyefavirenz Glucuronide + H2O => 8,14-Dihydroxyefavirenz + D-glucuronate + H+  (cytosol)
   Genes: 1105266.3.1230_56.peg

29. 8-hydroxy-Efavirenz Glucuronide beta-glucuronidase (8OH_EFV_GLC_GLCAASE)
   8-hydroxy-Efavirenz Glucuronide + H2O => 8-hydroxy-Efavirenz + D-glucuronate + H+  (cytosol)
   Genes: 1105266.3.1230_56.peg

30. Acetaminophen glucuronide beta-glucuronidase (ACMPGLU_GLCAASE)
   Acetaminophen glucuronide + H2O => acetaminophen/ paracetamol + D-glucuronate  (cytosol)
   Genes: 1105266.3.1230_56.peg

31. Acetaminophen Glucuronide beta-glucuronidase (ACMP_GLC_GLCAASE)
   Acetaminophen Glucuronide + H2O => acetaminophen/ paracetamol + D-glucuronate  (cytosol)
   Genes: 1105266.3.1230_56.peg

32. Acetyl 4-Aminobenzoylglycine Glucuronide beta-glucuronidase (AC_AMN_B_GLY_GLC_GLCAASE)
   Acetyl 4-Aminobenzoylglycine Glucuronide + H2O => Acetyl 4-Aminobenzoylglycine + D-glucuronate  (cytosol)
   Genes: 1105266.3.1230_56.peg

33. 4-Hydroxyalprazolam Glucuronide beta-glucuronidase (ALPZ_4OH_GLC_GLCAASE)
   4-Hydroxyalprazolam Glucuronide + H2O => 4-Hydroxyalprazolam + D-glucuronate  (cytosol)
   Genes: 1105266.3.1230_56.peg

34. Alpha-Hydroxyalprazolam Glucuronide beta-glucuronidase (ALPZ_AOH_GLC_GLCAASE)
   Alpha-Hydroxyalprazolam Glucuronide + H2O => Alpha-Hydroxyalprazolam + D-glucuronate  (cytosol)
   Genes: 1105266.3.1230_56.peg

35. Desmethylalfentanil Glucuronide (AM14 Glucuronide) beta-glucuronidase (AM14_GLC_GLCAASE)
   Desmethylalfentanil Glucuronide (AM14 Glucuronide) + H2O => Desmethylalfentanil (AM14) + D-glucuronate + H+  (cytosol)
   Genes: 1105266.3.1230_56.peg

36. AM1c-glucuronide (cyclosporine) beta-glucuronidase (AM1CGLC_GLCAASE)
   AM1c-glucuronide (cyclosporine) + H2O => AM1c (cyclosporine) + D-glucuronate  (cytosol)
   Genes: 1105266.3.1230_56.peg

37. N-(4-Hydroxyphenyl)Propanamide Glucuronide (AM5 Glucuronide) beta-glucuronidase (AM5_GLC_GLCAASE)
   N-(4-Hydroxyphenyl)Propanamide Glucuronide (AM5 Glucuronide) + H2O => N-(4-Hydroxyphenyl)Propanamide (AM5) + D-glucuronate + H+  (cytosol)
   Genes: 1105266.3.1230_56.peg

38. Desmethylnoralfentanil Glucuronide (AM6 Glucuronide) beta-glucuronidase (AM6_GLC_GLCAASE)
   Desmethylnoralfentanil Glucuronide (AM6 Glucuronide) + H2O => Desmethylnoralfentanil (AM6) + D-glucuronate + H+  (cytosol)
   Genes: 1105266.3.1230_56.peg

39. Carboxylamiodarone Glucuronide (M19) beta-glucuronidase (AMIO_C_GLC_GLCAASE)
   Carboxylamiodarone Glucuronide (M19) + H2O => Carboxylamiodarone (M12) + D-glucuronate + H+  (cytosol)
   Genes: 1105266.3.1230_56.peg

40. Amiodarone Glucuronide (M16) beta-glucuronidase (AMIO_GLC_GLCAASE)
   Amiodarone Glucuronide (M16) + H2O => Amiodarone + D-glucuronate + H+  (cytosol)
   Genes: 1105266.3.1230_56.peg

41. Amantadine M6 Glucuronide beta-glucuronidase (AMNTD_M6_GLC_GLCAASE)
   Amantadine M6 Glucuronide + H2O => Oxidation Product Of M3 M6 + D-glucuronate  (cytosol)
   Genes: 1105266.3.1230_56.peg

42. 4-Aminobenzoylglycine Glucuronide beta-glucuronidase (AMN_B_GLY_GLC_GLCAASE)
   4-Aminobenzoylglycine Glucuronide + H2O => 4-Aminobenzoylglycine + D-glucuronate  (cytosol)
   Genes: 1105266.3.1230_56.peg

43. atorvastatin-acyl-glucuronide / G2 beta-glucuronidase (ATVACYLGLUC_GLCAASE)
   atorvastatin-acyl-glucuronide / G2 => atorvastatin-lactone + D-glucuronate  (cytosol)
   Genes: 1105266.3.1230_56.peg

44. atorvastatin-ether-glucuronide -G1 beta-glucuronidase (ATVETHGLUC_GLCAASE)
   atorvastatin-ether-glucuronide -G1 + 2 H2O => atorvastatin-acid + 2 D-glucuronate  (cytosol)
   Genes: 1105266.3.1230_56.peg

45. atorvastatin-lactone-ether-glucuronide / G3 beta-glucuronidase (ATVLACGLUC_GLCAASE)
   atorvastatin-lactone-ether-glucuronide / G3 + H2O => atorvastatin-lactone + D-glucuronate  (cytosol)
   Genes: 1105266.3.1230_56.peg

46. Bis-(P-Hydroxy-Phenyl)-Pyridyl-2-Methane Glucuronide beta-glucuronidase (BHPM_GLC_GLCAASE)
   Bis-(P-Hydroxy-Phenyl)-Pyridyl-2-Methane Glucuronide + H2O => (Bis-(P-Hydroxyphenyl)-Pyridyl-2-Methane + D-glucuronate + H+  (cytosol)
   Genes: 1105266.3.1230_56.peg

47. BILR M10 beta-glucuronidase (BILR_M10_GLCAASE)
   BILR M10 + H2O => BILR 355 + D-glucuronate + H+  (cytosol)
   Genes: 1105266.3.1230_56.peg

48. BILR M12 beta-glucuronidase (BILR_M12_GLCAASE)
   BILR M12 + H2O => BILR M7 + D-glucuronate + H+  (cytosol)
   Genes: 1105266.3.1230_56.peg

49. BILR M15 beta-glucuronidase (BILR_M15_GLCAASE)
   BILR M15 + H2O => BILR M14 + D-glucuronate + H+  (cytosol)
   Genes: 1105266.3.1230_56.peg

50. BILR M16 beta-glucuronidase (BILR_M16_GLCAASE)
   BILR M16 + H2O => BILR 355 + D-glucuronate + H+  (cytosol)
   Genes: 1105266.3.1230_56.peg

51. Bosentan Glucuronide beta-glucuronidase (BSN_GLC_GLCAASE)
   Bosentan Glucuronide + H2O => Bosentan + D-glucuronate + H+  (cytosol)
   Genes: 1105266.3.1230_56.peg

52. Benzoic Acid Glucuronide beta-glucuronidase (BZ_GLC_GLCAASE)
   Benzoic Acid Glucuronide + H2O => benzoate + D-glucuronate + H+  (cytosol)
   Genes: 1105266.3.1230_56.peg

53. S-carboxy ibuprofen beta-glucuronidase (CARIBUP_S_GLCAASE)
   S-carboxy ibuprofen glucuronide + H2O => S-carboxy ibuprofen + D-glucuronate + H+  (cytosol)
   Genes: 1105266.3.1230_56.peg

54. Carbamazepine Glucuronide beta-glucuronidase (CBZ_GLC_GLCAASE)
   Carbamazepine Glucuronide + H2O => Carbamazepine + D-glucuronate  (cytosol)
   Genes: 1105266.3.1230_56.peg

55. CD6168 Glucuronide beta-glucuronidase (CD6168_GLC_GLCAASE)
   CD6168 Glucuronide + H2O => CD6168 + D-glucuronate + 2 H+  (cytosol)
   Genes: 1105266.3.1230_56.peg

56. Chloramphenicol 3-Glucuronide beta-glucuronidase (CHLPHNCL_GLC_GLCAASE)
   Chloramphenicol 3-Glucuronide + H2O => Chloramphenicol + D-glucuronate  (cytosol)
   Genes: 1105266.3.1230_56.peg

57. Carboxycelecoxib Glucuronide beta-glucuronidase (CLCXB_C_GLC_GLCAASE)
   Carboxycelecoxib Glucuronide + H2O => Carboxycelecoxib + D-glucuronate + H+  (cytosol)
   Genes: 1105266.3.1230_56.peg

58. Celecoxib Glucuronide beta-glucuronidase (CLCXB_GLC_GLCAASE)
   Celecoxib Glucuronide + H2O => Celecoxib + D-glucuronate  (cytosol)
   Genes: 1105266.3.1230_56.peg

59. Clopidogrel Acyl-Beta-D-Glucuronide beta-glucuronidase (CLOBI_GLC_GLCAASE)
   Clopidogrel Acyl-Beta-D-Glucuronide + H2O => Clopidogrel Carboxylic Acid + D-glucuronate  (cytosol)
   Genes: 1105266.3.1230_56.peg

60. cerivastatin-M1-glucuronide beta-glucuronidase (CVM1GLUC_GLCAASE)
   cerivastatin-M1-glucuronide + H2O => cerivastatin-M1 + D-glucuronate  (cytosol)
   Genes: 1105266.3.1230_56.peg

61. cerivastatin-M23-glucuronide beta-glucuronidase (CVM23GLUC_GLCAASE)
   cerivastatin-M23-glucuronide + H2O => cerivastatin-M23 + D-glucuronate  (cytosol)
   Genes: 1105266.3.1230_56.peg

62. Deaminated Amiodarone Glucuronide (M14) beta-glucuronidase (DAA_GLC_GLCAASE)
   Deaminated Amiodarone Glucuronide (M14) + H2O => Deaminated Amiodarone (M5) + D-glucuronate  (cytosol)
   Genes: 1105266.3.1230_56.peg

63. Diclofenac Acyl Glucuronide beta-glucuronidase (DCF_GLC_GLCAASE)
   Diclofenac Acyl Glucuronide + H2O => Diclofenac + D-glucuronate + H+  (cytosol)
   Genes: 1105266.3.1230_56.peg

64. Di-N-Desethylamiodarone Glucuronide Conjugate (DDEA_Glc) beta-glucuronidase (DDEA_GLC_GLCAASE)
   Di-N-Desethylamiodarone Glucuronide Conjugate (DDEA_Glc) + H2O => Di-N-Desethylamiodarone (DDEA) + D-glucuronate  (cytosol)
   Genes: 1105266.3.1230_56.peg

65. Desmethylastemozole Glucuronide beta-glucuronidase (DES_ASTZL_GLC_GLCAASE)
   Desmethylastemozole Glucuronide + H2O => Desmethylastemizole + D-glucuronate  (cytosol)
   Genes: 1105266.3.1230_56.peg

66. Cytidine Deaminase (Gemcitabine) (DFDCYTDD)
   Gemcitabine + H2O + H+ => 2,2-Difluorodeoxyuridine + Ammonium  (cytosol)
   Genes: 1105266.3.796.peg

67. Digoxin 16-Glucuronide beta-glucuronidase (DIGOXIN_GLC_GLCAASE)
   Digoxin 16-Glucuronide + H2O => Digoxin + D-glucuronate + H+  (cytosol)
   Genes: 1105266.3.1230_56.peg

68. Deleobuvir Glucuronide beta-glucuronidase (DLB_GLC_GLCAASE)
   Deleobuvir Glucuronide + H2O => Deleobuvir + D-glucuronate + 2 H+  (cytosol)
   Genes: 1105266.3.1230_56.peg

69. Donepezil Metabolite M11 beta-glucuronidase (DNPZ_M11_GLCAASE)
   Donepezil Metabolite M11 + H2O => 6-O-Desmethyldonepezil + D-glucuronate  (cytosol)
   Genes: 1105266.3.1230_56.peg

70. Donepezil Metabolite M12 beta-glucuronidase (DNPZ_M12_GLCAASE)
   Donepezil Metabolite M12 + H2O => 5-O-Desmethyl Donepezil + D-glucuronate  (cytosol)
   Genes: 1105266.3.1230_56.peg

71. Donepezil Metabolite M13 beta-glucuronidase (DNPZ_M13_GLCAASE)
   Donepezil Metabolite M13 + H2O => Donepezil Metabolite M9 + D-glucuronate  (cytosol)
   Genes: 1105266.3.1230_56.peg

72. Donepezil Metabolite M14 beta-glucuronidase (DNPZ_M14_GLCAASE)
   Donepezil Metabolite M14 + H2O => Donepezil Metabolite M9 + D-glucuronate  (cytosol)
   Genes: 1105266.3.1230_56.peg

73. Etravarine Dihydroxylated Glucuronide beta-glucuronidase (DOH_ETR_GLC_GLCAASE)
   Etravarine Dihydroxylated Glucuronide + H2O => Etravarine Dihydroxylated (M4, M5, M6) + D-glucuronate + H+  (cytosol)
   Genes: 1105266.3.1230_56.peg

74. Dihydroxyvoriconazole Glucuronide beta-glucuronidase (DOH_VCZ_GLC_GLCAASE)
   Dihydroxyvoriconazole Glucuronide + H2O => Dihydroxyvoriconazole + D-glucuronate + H+  (cytosol)
   Genes: 1105266.3.1230_56.peg

75. Dextrorphan O-Glucuronide beta-glucuronidase (DXO_GLC_GLCAASE)
   Dextrorphan O-Glucuronide + H2O => Dextrorphan + D-glucuronate + H+  (cytosol)
   Genes: 1105266.3.1230_56.peg

76. Efavirenz Glucuronide beta-glucuronidase (EFV_GLC_GLCAASE)
   Efavirenz Glucuronide + H2O => Efavirenz + D-glucuronate + H+  (cytosol)
   Genes: 1105266.3.1230_56.peg

77. Eltrombopag Glucuronide (M2) beta-glucuronidase (ELTR_GLC_GLCAASE)
   Eltrombopag Glucuronide (M2) + H2O => Eltrombopag + D-glucuronate + H+  (cytosol)
   Genes: 1105266.3.1230_56.peg

78. Eltrombopag M4 (Glucuronide Conjugate) beta-glucuronidase (ELTR_M4_GLCAASE)
   Eltrombopag M4 (Glucuronide Conjugate) + H2O => D-glucuronate + H+ + Sb_Y (Intermediate Of M4)  (cytosol)
   Genes: 1105266.3.1230_56.peg

79. Estradiol-17-glucuronide beta-glucuronidase (ESTRADIOLGLC_GLCAASE)
   17beta-estradiol 3-glucosiduronic acid + H2O => Estradiol c + D-glucuronate + H+  (cytosol)
   Genes: 1105266.3.1230_56.peg

80. Estriol-16-glucuronide beta-glucuronidase (ESTRIOLGLC_GLCAASE)
   16-Glucuronide-estriol + H2O => Estriol c + D-glucuronate + H+  (cytosol)
   Genes: 1105266.3.1230_56.peg

81. Estrone-3-glucuronide beta-glucuronidase (ESTRONEGLC_GLCAASE)
   estrone 3-glucosiduronic acid + H2O => Estrone cytosol + D-glucuronate + H+  (cytosol)
   Genes: 1105266.3.1230_56.peg

82. Ezetimibe Glucuronide beta-glucuronidase (EZTMB_GLC_GLCAASE)
   Ezetimibe Glucuronide + H2O => Ezetimibe + D-glucuronate  (cytosol)
   Genes: 1105266.3.1230_56.peg

83. fluvstatin-glucuronide beta-glucuronidase (FVSGLUC_GLCAASE)
   fluvstatin-glucuronide + H2O => fluvastatin + D-glucuronate  (cytosol)
   Genes: 1105266.3.1230_56.peg

84. des-isopropyl-dihydro-fluvastatin-tetranor-glucuronide beta-glucuronidase (FVSTETGLU_GLCAASE)
   des-isopropyl-dihydro-fluvastatin-tetranor-glucuronide + H2O => des-isopropyl-dihydro-fluvastatin-tetranor + D-glucuronate  (cytosol)
   Genes: 1105266.3.1230_56.peg

85. Galantamine Glucuronide beta-glucuronidase (GLTMN_GLC_GLCAASE)
   Galantamine Glucuronide + H2O => D-glucuronate + Galantamine  (cytosol)
   Genes: 1105266.3.1230_56.peg

86. Gemfibrozil 1-O-Beta-Glucuronide beta-glucuronidase (GMFL_GLC_GLCAASE)
   Gemfibrozil 1-O-Beta-Glucuronide + H2O => D-glucuronate + Gemfibrozil + H+  (cytosol)
   Genes: 1105266.3.1230_56.peg

87. M3 Glucuronide beta-glucuronidase (GMFL_MIII_GLC_GLCAASE)
   M3 Glucuronide + H2O => D-glucuronate + Gemfibrozil M3 (Benzoic Acid Metabolite) + H+  (cytosol)
   Genes: 1105266.3.1230_56.peg

88. M2 Glucuronide beta-glucuronidase (GMFL_MII_GLC_GLCAASE)
   M2 Glucuronide + H2O => D-glucuronate + Gemfibrozil M2 (Benzyl Alcohol Metabolite) + H+  (cytosol)
   Genes: 1105266.3.1230_56.peg

89. M1 Glucuronide beta-glucuronidase (GMFL_MI_GLC_GLCAASE)
   M1 Glucuronide + H2O => D-glucuronate + Gemfibrozil M1 (4-Ring Hydroxylated Metabolite) + H+  (cytosol)
   Genes: 1105266.3.1230_56.peg

90. glucuronide-thiomethyl-acetaminophen conjugate beta-glucuronidase (GTACMP_GLCAASE)
   glucuronide-thiomethyl-acetaminophen conjugate + H2O => D-glucuronate + thiomethyl-conjugate-acetaminophen  (cytosol)
   Genes: 1105266.3.1230_56.peg

91. Hesperetin 3 7-Diglucuronide beta-glucuronidase (HST_37_DIGLC_GLCAASE)
   H2O + Hesperetin 3,7-Diglucuronide => D-glucuronate + Hesperetin 7-O-Glucuronide (Aglycone Of Hesperidin)  (cytosol)
   Genes: 1105266.3.1230_56.peg

92. Hesperetin 7-O-Glucuronide (Aglycone Of Hesperidin) beta-glucuronidase (HST_7_GLC_GLCAASE)
   H2O + Hesperetin 7-O-Glucuronide (Aglycone Of Hesperidin) => D-glucuronate + Hesperetin  (cytosol)
   Genes: 1105266.3.1230_56.peg

93. Hesperetin 3 7-Diglucuronide beta-glucuronidase (HST_37_DIGLC_GLCAASE2)
   H2O + Hesperetin 3,7-Diglucuronide => D-glucuronate + Hesperetin 3-O-Glucuronide (Aglycone Of Hesperidin)  (cytosol)
   Genes: 1105266.3.1230_56.peg

94. Hesperetin 3-O-Glucuronide (Aglycone Of Hesperidin) beta-glucuronidase (HST_3_GLC_GLCAASE)
   H2O + Hesperetin 3-O-Glucuronide (Aglycone Of Hesperidin) => D-glucuronate + Hesperetin  (cytosol)
   Genes: 1105266.3.1230_56.peg

95. Hesperetin 3-O-Glucuronide 7-Sulfate beta-glucuronidase (HST_3GLC_7S_GLCAASE)
   H2O + Hesperetin 3-O-Glucuronide 7-Sulfate => D-glucuronate + H+ + Hesperetin 7-O-Sulfate  (cytosol)
   Genes: 1105266.3.1230_56.peg

96. Hesperetin 7-O-Glucuronide 3-Sulfate beta-glucuronidase (HST_7GLC_3S_GLCAASE)
   H2O + Hesperetin 7-O-Glucuronide 3-Sulfate => D-glucuronate + H+ + Hesperetin 3-O-Sulfate  (cytosol)
   Genes: 1105266.3.1230_56.peg

97. ibuprofen acyl glucuronide beta-glucuronidase (IBUPGLUC_GLCAASE)
   H2O + ibuprofen acyl glucuronide => D-glucuronate + H+ + ibuprofen-S  (cytosol)
   Genes: 1105266.3.1230_56.peg

98. Indomethacin Glucuronide beta-glucuronidase (IMN_GLC_GLCAASE)
   H2O + Indomethacin Glucuronide => D-glucuronate + H+ + Indomethacin  (cytosol)
   Genes: 1105266.3.1230_56.peg

99. Indanyl Glucuronide M1 beta-glucuronidase (INV_M1_GLCAASE)
   H2O + Indanyl Glucuronide M1 => D-glucuronate + H+ + Indinavir  (cytosol)
   Genes: 1105266.3.1230_56.peg

100. Isosorbide 5-Mononitrate 2-Beta-D-Glucuronide beta-glucuronidase (ISOSORBIDE_5MN_GLC_GLCAASE)
   H2O + Isosorbide 5-Mononitrate 2-Beta-D-Glucuronide => D-glucuronate + Isosorbide 5-Mononitrate  (cytosol)
   Genes: 1105266.3.1230_56.peg

101. Ketoprofen Glucuronide beta-glucuronidase (KPROFEN_GLC_GLCAASE)
   H2O + Ketoprofen Glucuronide => D-glucuronate + H+ + Ketoprofen (2-(3-Benzoylphenyl)Propionic Acid)  (cytosol)
   Genes: 1105266.3.1230_56.peg

102. Losartan-N1-glucuronide beta-glucuronidase (LSTN1GLUC_GLCAASE)
   H2O + Losartan-N1-glucuronide => D-glucuronate + H+ + Losartan  (cytosol)
   Genes: 1105266.3.1230_56.peg

103. Losartan-M4 (glucuronide derivative) beta-glucuronidase (LSTNM4_GLCAASE)
   H2O + Losartan-M4 (glucuronide derivative) => D-glucuronate + H+ + Losartan-E3174/ losartan-M6  (cytosol)
   Genes: 1105266.3.1230_56.peg

104. Losartan-N2-glucuronide / Losartan-M7 beta-glucuronidase (LSTNM7_GLCAASE)
   H2O + Losartan-N2-glucuronide / Losartan-M7 => D-glucuronate + H+ + Losartan  (cytosol)
   Genes: 1105266.3.1230_56.peg

105. Midazolam-glucuronide beta-glucuronidase (MDZGLC_GLCAASE)
   H2O + Midazolam-Glucuronide => D-glucuronate + H+ + Midazolam  (cytosol)
   Genes: 1105266.3.1230_56.peg

106. Midazolam Glucuronide beta-glucuronidase (MDZ_GLC_GLCAASE)
   H2O + Midazolam Glucuronide => D-glucuronate + Midazolam  (cytosol)
   Genes: 1105266.3.1230_56.peg

107. Misonidazole Glucuronide beta-glucuronidase (MISO_GLC_GLCAASE)
   H2O + Misonidazole Glucuronide => D-glucuronate + Misonidazole  (cytosol)
   Genes: 1105266.3.1230_56.peg

108. Morphine 3-Glucuronide beta-glucuronidase (MRPHN_3GLC_GLCAASE)
   H2O + Morphine 3-Glucuronide => D-glucuronate + H+ + Morphine  (cytosol)
   Genes: 1105266.3.1230_56.peg

109. Morphine 6-Glucuronide beta-glucuronidase (MRPHN_6GLC_GLCAASE)
   H2O + Morphine 6-Glucuronide => D-glucuronate + H+ + Morphine  (cytosol)
   Genes: 1105266.3.1230_56.peg

110. Metronidazole Beta-D-Glucuronide beta-glucuronidase (MTZ_GLC_GLCAASE)
   H2O + Metronidazole Beta-D-Glucuronide => D-glucuronate + Metronidazole  (cytosol)
   Genes: 1105266.3.1230_56.peg

111. Nisoldipine (M5) Glucuronide beta-glucuronidase (NSLDP_M5_GLC_GLCAASE)
   H2O + Nisoldipine (M5) Glucuronide => D-glucuronate + H+ + Nisoldipine (M5)  (cytosol)
   Genes: 1105266.3.1230_56.peg

112. Norverapamil Glucuronide beta-glucuronidase (NVERP_GLC_GLCAASE)
   H2O + H+ + Norverapamil Glucuronide => D-glucuronate + Norverapamil  (cytosol)
   Genes: 1105266.3.1230_56.peg

113. N-Hydroxylated Phenacetin Glucuronide beta-glucuronidase (N_OH_PHTN_GLC_GLCAASE)
   N-Hydroxylated Phenacetin Glucuronide + H2O => N-Hydroxylated Phenacetin + D-glucuronate  (cytosol)
   Genes: 1105266.3.1230_56.peg

114. O-Desmethylepigalantamine Glucuronide beta-glucuronidase (ODSM_EGLTMN_GLC_GLCAASE)
   H2O + O-Desmethylepigalantamine Glucuronide => D-glucuronate + O-Desmethylepigalantamine  (cytosol)
   Genes: 1105266.3.1230_56.peg

115. O-Desmethylgalantamine Glucuronide beta-glucuronidase (ODSM_GLTMN_GLC_GLCAASE)
   H2O + O-Desmethylgalantamine Glucuronide => D-glucuronate + O-Desmethylgalantamine  (cytosol)
   Genes: 1105266.3.1230_56.peg

116. Etravarine Monohydroxylated Glucuronide (M7) beta-glucuronidase (OH_ETR_GLC_GLCAASE)
   H2O + Etravarine Monohydroxylated Glucuronide (M7) => D-glucuronate + H+ + Etravarine Monohydroxylated (M1, M2, M3)  (cytosol)
   Genes: 1105266.3.1230_56.peg

117. Phenobarbital O-Glucuronide beta-glucuronidase (OH_PBL_GLC_GLCAASE)
   H2O + Phenobarbital O-Glucuronide => D-glucuronate + P-Hydroxyphenobarbital  (cytosol)
   Genes: 1105266.3.1230_56.peg

118. 3-(3-Hydroxyphenyl)Propionate Glucuronide beta-glucuronidase (PHPPA_GLC_GLCAASE)
   H2O + 3-(3-Hydroxyphenyl)Propionate Glucuronide => D-glucuronate + p-hydroxyphenylpropionic acid  (cytosol)
   Genes: 1105266.3.1230_56.peg

119. Phenacetin Glucuronide beta-glucuronidase (PHTN_GLC_GLCAASE)
   H2O + Phenacetin Glucuronide => N-Hydroxylated Phenacetin + D-glucuronate  (cytosol)
   Genes: 1105266.3.1230_56.peg

120. Probenecid Acyl Beta-D-Glucuronide beta-glucuronidase (PROB_GLC_GLCAASE)
   H2O + Probenecid Acyl Beta-D-Glucuronide => D-glucuronate + H+ + Probenecid  (cytosol)
   Genes: 1105266.3.1230_56.peg

121. Prontosil Glucuronide beta-glucuronidase (PRONT_GLC_GLCAASE)
   H2O + Prontosil Glucuronide => D-glucuronate + Prontosil  (cytosol)
   Genes: 1105266.3.1230_56.peg

122. Propranolol Glucuronide beta-glucuronidase (PROPL_GLC_GLCAASE)
   H2O + Propranolol Glucuronide => D-glucuronate + Propranolol  (cytosol)
   Genes: 1105266.3.1230_56.peg

123. Paroxetine Mii Glucuronide beta-glucuronidase (PRX_MII_GLC_GLCAASE)
   H2O + Paroxetine Mii Glucuronide => D-glucuronate + H+ + Paroxetine Mii  (cytosol)
   Genes: 1105266.3.1230_56.peg

124. Paroxetine Mi Glucuronide beta-glucuronidase (PRX_MI_GLC_GLCAASE)
   H2O + Paroxetine Mi Glucuronide => D-glucuronate + H+ + Paroxetine Mi  (cytosol)
   Genes: 1105266.3.1230_56.peg

125. pitavastatin-glucuronide beta-glucuronidase (PTVSTGLUC_GLCAASE)
   2 H2O + pitavastatin-glucuronide => 2 D-glucuronate + 2 H+ + pitavastatin  (cytosol)
   Genes: 1105266.3.1230_56.peg

126. pravastatin glucuronide beta-glucuronidase (PVSGLUC_GLCAASE)
   H2O + pravastatin glucuronide => D-glucuronate + pravastatin  (cytosol)
   Genes: 1105266.3.1230_56.peg

127. Lactam N-Glucuronide Of R406 beta-glucuronidase (R406_GLC_GLCAASE)
   H2O + Lactam N-Glucuronide Of R406 => D-glucuronate + H+ + R406  (cytosol)
   Genes: 1105266.3.1230_56.peg

128. Glucuronide R529 beta-glucuronidase (R529_GLC_GLCAASE)
   H2O + Glucuronide R529 => D-glucuronate + H+ + R529  (cytosol)
   Genes: 1105266.3.1230_56.peg

129. Regorafenib-glucuronide beta-glucuronidase (REGFNB_GLC_GLCAASE)
   H2O + regorafenib-N-ß-glucuronide => D-glucuronate + H+ + Regorafenib  (cytosol)
   Genes: 1105266.3.1230_56.peg

130. Repaglinide Acyl-Beta-D-Glucuronide beta-glucuronidase (REP_GLC_GLCAASE)
   H2O + Repaglinide Acyl-Beta-D-Glucuronide => D-glucuronate + H+ + Repaglinide  (cytosol)
   Genes: 1105266.3.1230_56.peg

131. SKF 104557 Carbamyl Glucuronide beta-glucuronidase (RPN_104557_CB_GLC_GLCAASE)
   H2O + SKF 104557 Carbamyl Glucuronide => CO2 + D-glucuronate + H+ + SKF 104557 (N-Despropyl Ropinirole)  (cytosol)
   Genes: 1105266.3.1230_56.peg

132. SKF 96990 Glucuronide beta-glucuronidase (RPN_96990_GLC_GLCAASE)
   H2O + SKF 96990 Glucuronide => D-glucuronate + SKF 96990  (cytosol)
   Genes: 1105266.3.1230_56.peg

133. SKF 89124 Glucuronide beta-glucuronidase (RPN_OH_GLC_GLCAASE)
   H2O + SKF 89124 Glucuronide => D-glucuronate + Hydroxy Ropinirole  (cytosol)
   Genes: 1105266.3.1230_56.peg

134. rosuvastatin-glucuronide beta-glucuronidase (RSVGLUC_GLCAASE)
   2 H2O + rosuvastatin-glucuronide => 2 D-glucuronate + 2 H+ + rosuvastatin  (cytosol)
   Genes: 1105266.3.1230_56.peg

135. R-6-Hydroxywarfarin Glucuronate beta-glucuronidase (R_6OH_WARF_GLC_GLCAASE)
   R-6-Hydroxywarfarin Glucuronate + H2O => R-6-Hydroxywarfarin + D-glucuronate + 2 H+  (cytosol)
   Genes: 1105266.3.1230_56.peg

136. R-7-Hydroxy Warfarin Glucuronate beta-glucuronidase (R_7OH_WARF_GLC_GLCAASE)
   R-7-Hydroxy Warfarin Glucuronate + H2O => R-7-Hydroxywarfarin + D-glucuronate + 2 H+  (cytosol)
   Genes: 1105266.3.1230_56.peg

137. R-8-Hydroxywarfarin Glucuronate beta-glucuronidase (R_8OH_WARF_GLC_GLCAASE)
   R-8-Hydroxywarfarin Glucuronate + H2O => R-8-Hydroxywarfarin + D-glucuronate + 2 H+  (cytosol)
   Genes: 1105266.3.1230_56.peg

138. SCH 488128 beta-glucuronidase (SCH_488128_GLCAASE)
   H2O + SCH 488128 => Ezetimibe + D-glucuronate  (cytosol)
   Genes: 1105266.3.1230_56.peg

139. SCH 57871 Glucuronide beta-glucuronidase (SCH_57871_GLC_GLCAASE)
   H2O + SCH 57871 Glucuronide => D-glucuronate + SCH 57871  (cytosol)
   Genes: 1105266.3.1230_56.peg

140. Nw 1689 Acyl Glucuronide beta-glucuronidase (SFND_1689_GLC_GLCAASE)
   H2O + Nw 1689 Acyl Glucuronide => D-glucuronate + H+ + Nw 1689 (N-Dealkylated Safinamide)  (cytosol)
   Genes: 1105266.3.1230_56.peg

141. Sulfathiazole Glucuronide beta-glucuronidase (SFTZ_GLC_GLCAASE)
   H2O + Sulfathiazole Glucuronide => D-glucuronate + Sulfathiazole  (cytosol)
   Genes: 1105266.3.1230_56.peg

142. simvastatin-acyl-glucuronide beta-glucuronidase (SIMVGLUC_GLCAASE)
   H2O + simvastatin-acyl-glucuronide => D-glucuronate + H+ + simvastatin dihydroxy acid form  (cytosol)
   Genes: 1105266.3.1230_56.peg

143. 2-Sulfamoylacetylphenol Glucuronide beta-glucuronidase (SMAP_GLC_GLCAASE)
   H2O + 2-Sulfamoylacetylphenol Glucuronide => D-glucuronate + H+ + 2-Sulfamoylacetylphenol  (cytosol)
   Genes: 1105266.3.1230_56.peg

144. SN38 glucuronide beta-glucuronidase (SN38G_GLCAASE)
   H2O + SN38 glucuronide => D-glucuronate + H+ + SN-38  (cytosol)
   Genes: 1105266.3.1230_56.peg

145. Sulfinpyrazone Glucuronide beta-glucuronidase (SPZ_GLC_GLCAASE)
   H2O + Sulfinpyrazone Glucuronide => D-glucuronate + Sulfinpyrazone  (cytosol)
   Genes: 1105266.3.1230_56.peg

146. Sulfinpyrazone Sulfone Glucuronide beta-glucuronidase (SPZ_SFN_GLC_GLCAASE)
   H2O + Sulfinpyrazone Sulfone Glucuronide => D-glucuronate + Sulfinpyrazone Sulfone  (cytosol)
   Genes: 1105266.3.1230_56.peg

147. Sitagliptin M3 (Ether Glucuronide Conjugate Of A Hydroxylated Derivative) beta-glucuronidase (STG_M3_GLCAASE)
   H2O + Sitagliptin M3 (Ether Glucuronide Conjugate Of A Hydroxylated Derivative) => D-glucuronate + Sitagliptin  (cytosol)
   Genes: 1105266.3.1230_56.peg

148. Sitagliptin M4 (N-Carbomyl Glucuronide Conjugate) beta-glucuronidase (STG_M4_GLCAASE)
   H2O + H+ + Sitagliptin M4 (N-Carbomyl Glucuronide Conjugate) => CO2 + D-glucuronate + Sitagliptin  (cytosol)
   Genes: 1105266.3.1230_56.peg

149. S-4-Hydroxywarfarin Glucuronate beta-glucuronidase (S_4OH_WARF_GLC_GLCAASE)
   S-4-Hydroxywarfarin Glucuronate + H2O => S-4-Hydroxywarfarin + D-glucuronate + 2 H+  (cytosol)
   Genes: 1105266.3.1230_56.peg

150. S-6-Hydroxywarfarin Glucuronate beta-glucuronidase (S_6OH_WARF_GLC_GLCAASE)
   S-6-Hydroxywarfarin Glucuronate + H2O => S-6-Hydroxywarfarin + D-glucuronate + 2 H+  (cytosol)
   Genes: 1105266.3.1230_56.peg

151. N-(2-Methyl-3-Chlorophenyl)-Anthranilic Acid beta-glucuronidase (TAT_GLCAASE)
   H2O + N-(2-Methyl-3-Chlorophenyl)-Anthranilic Acid => D-glucuronate + H+ + Tolfenamic Acid  (cytosol)
   Genes: 1105266.3.1230_56.peg

152. Troglitazone Glucuronide beta-glucuronidase (TGZ_GLC_GLCAASE)
   H2O + Troglitazone Glucuronide => D-glucuronate + Troglitazone  (cytosol)
   Genes: 1105266.3.1230_56.peg

153. N-(2-Hydroxymethyl-3-Chlorophenyl)-Anthranilic Acid beta-glucuronidase (TLF_A_M1_GLCAASE)
   H2O + N-(2-Hydroxymethyl-3-Chlorophenyl)-Anthranilic Acid => D-glucuronate + H+ + Tolfenamic Acid 2  (cytosol)
   Genes: 1105266.3.1230_56.peg

154. N-(2-Hydroxymethyl-3-Chloro-4-Hydroxyphenyl)-Anthranilic Acid beta-glucuronidase (TLF_A_M2_GLCAASE)
   H2O + N-(2-Hydroxymethyl-3-Chloro-4-Hydroxyphenyl)-Anthranilic Acid => D-glucuronate + H+ + Tolfenamic Acid 2A  (cytosol)
   Genes: 1105266.3.1230_56.peg

155. N-(2-Formyl-3-Chlorophenyl) Anthranilic Acid beta-glucuronidase (TLF_A_M3_GLCAASE)
   H2O + N-(2-Formyl-3-Chlorophenyl) Anthranilic Acid => D-glucuronate + H+ + Tolfenamic Acid 3  (cytosol)
   Genes: 1105266.3.1230_56.peg

156. Tolfenamic Acid M4A beta-glucuronidase (TLF_A_M4A_GLCAASE)
   H2O + Tolfenamic Acid M4A => D-glucuronate + H+ + Tolfenamic Acid 1A  (cytosol)
   Genes: 1105266.3.1230_56.peg

157. N-(2-Methyl-3- Chloro-4-Hydroxyphenyl)-Anthranilic Acid beta-glucuronidase (TLF_A_M4_GLCAASE)
   H2O + N-(2-Methyl-3- Chloro-4-Hydroxyphenyl)-Anthranilic Acid => D-glucuronate + H+ + Tolfenamic Acid 1A  (cytosol)
   Genes: 1105266.3.1230_56.peg

158. Tolfenamic Acid M5A beta-glucuronidase (TLF_A_M5A_GLCAASE)
   H2O + Tolfenamic Acid M5A => D-glucuronate + Tolfenamic Acid 1B  (cytosol)
   Genes: 1105266.3.1230_56.peg

159. Tolfenamic Acid M5B beta-glucuronidase (TLF_A_M5B_GLCAASE)
   H2O + Tolfenamic Acid M5B => D-glucuronate + N-(2-Methyl-3-Chloro-5-Hydroxyphenyl)-Anthranilic Acid  (cytosol)
   Genes: 1105266.3.1230_56.peg

160. N-(2-Methyl-3-Chloro-5-Hydroxyphenyl)-Anthranilic Acid beta-glucuronidase (TLF_A_M5_GLCAASE)
   H2O + N-(2-Methyl-3-Chloro-5-Hydroxyphenyl)-Anthranilic Acid => D-glucuronate + H+ + Tolfenamic Acid 1B  (cytosol)
   Genes: 1105266.3.1230_56.peg

161. N-(2-Carboxy-3-Chlorophenyl)-Anthranilic Acid beta-glucuronidase (TLF_A_M6_GLCAASE)
   H2O + N-(2-Carboxy-3-Chlorophenyl)-Anthranilic Acid => D-glucuronate + H+ + Tolfenamic Acid 4  (cytosol)
   Genes: 1105266.3.1230_56.peg

162. N-(2-Methyl-3-Chloro-4-Metoxyphenyl)-Anthranilic Acid beta-glucuronidase (TLF_A_M9_GLCAASE)
   H2O + N-(2-Methyl-3-Chloro-4-Metoxyphenyl)-Anthranilic Acid => D-glucuronate + H+ + Tolfenamic Acid 1X  (cytosol)
   Genes: 1105266.3.1230_56.peg

163. Telmisartan Glucuronide beta-glucuronidase (TLMS_GLC_GLCAASE)
   H2O + Telmisartan Glucuronide => D-glucuronate + H+ + Telmisartan  (cytosol)
   Genes: 1105266.3.1230_56.peg

164. Tolcapone N-Acetyl Amino Glucuronide beta-glucuronidase (TOLCP_AC_GLC_GLCAASE)
   H2O + Tolcapone N-Acetyl Amino Glucuronide => D-glucuronate + Tolcapone N-Acetyl Amino Metabolite  (cytosol)
   Genes: 1105266.3.1230_56.peg

165. Tolcapone Amine Glucuronide beta-glucuronidase (TOLCP_AM_GLC_GLCAASE)
   H2O + Tolcapone Amine Glucuronide => D-glucuronate + Tolcapone Amine Derivative  (cytosol)
   Genes: 1105266.3.1230_56.peg

166. Tolcapone 3-Beta-D-Glucuronide beta-glucuronidase (TOLCP_GLC_GLCAASE)
   H2O + Tolcapone 3-Beta-D-Glucuronide => D-glucuronate + Tolcapone  (cytosol)
   Genes: 1105266.3.1230_56.peg

167. Tempol 1-O-Glucuronide And 4-O-Glucoside beta-glucuronidase (TPNO_1GLC_4G_GLCAASE)
   H2O + Tempol 1-O-Glucuronide And 4-O-Glucoside => D-glucuronate + H+ + Tempol 4-O-Glucoside  (cytosol)
   Genes: 1105266.3.1230_56.peg

168. Tempol 4-O-Glucuronide beta-glucuronidase (TPNO_4GLC_GLCAASE)
   H2O + Tempol 4-O-Glucuronide => D-glucuronate + H+ + Tempol Hydroxylamine  (cytosol)
   Genes: 1105266.3.1230_56.peg

169. thiomethyl-sulphoxide-acetaminophen-glucuronide beta-glucuronidase (TSACMGLUC_GLCAASE)
   H2O + thiomethyl-sulphoxide-acetaminophen-glucuronide => D-glucuronate + thiomethyl-sulphoxide-conjugate-acetaminophen  (cytosol)
   Genes: 1105266.3.1230_56.peg

170. Eltrombopag M3 (Glucuronide Conjugate) beta-glucuronidase (ELTR_M3_GLCAASE)
   2 S-Adenosyl-L-homocysteine + Eltrombopag M3 (Glucuronide Conjugate) + 4 H+ + 2 NADH => 2 S-Adenosyl-L-methionine + D-glucuronate + 2 NAD+ + Sb-611855 (Intermediate Of M3)  (cytosol)
   Genes: 1105266.3.1230_56.peg

171. glucuronide-conjugate of 3-methoxy-acetaminophen beta-glucuronidase (GLC3MEACP_GLCAASE)
   S-Adenosyl-L-methionine + glucuronide-conjugate of 3-methoxy-acetaminophen + H2O => 3-methoxy-acetaminophen + S-Adenosyl-L-homocysteine + D-glucuronate + H+  (cytosol)
   Genes: 1105266.3.1230_56.peg

Genes: 1105266.3.1230_56.peg, 1105266.3.796.peg